Cardiolipin Biosynthesis CL(14:1(11Z)/14:1(11Z)/15:1(9Z)/29:0) (SMP0008529, PW009387)

Organism: Saccharomyces cerevisiae
Category: Metabolite Pathway / Metabolic

Description:
The biosynthesis of cardiolipin (CL) begins in the endoplasmic reticulum. Glycerone phosphate interacts with an NADPH resulting in the release of NADP and glycerol 3-phosphate. Glycerol 3-phosphate reacts with glycerol-3-phosphate O-acyltransferase resulting in the release of 1-acyl-sn-glycerol 3-phosphate (lysophosphatidic acid or LysoPA). The resulting compound reacts with an acyl-CoA via lysophosphatidate acyltransferase, resulting in the release of a phosphatidic acid (PA or 1,2-diacyl-sn-glycerol 3-phosphate). Phosphatidic acid is transported to the mitochondrial outer membrane. Once in, it gets transported into the mitochondrial inner membrane. The phosphatidic acid reacts with cytidine triphosphate through a phosphatidate cytidyltransferase resulting in the release of a CDP-diacylglycerol (CDP-DG). The resulting compound reacts with a glycerol 3-phosphate through a CDP-diacylglycerol-glycerol-3-phosphate 3-phosphatidyltransferase resulting in the release of cytidine monophosphate and phosphatidylglycerophosphate (PGP). PGP reacts with phosphatidylglycerophosphatase GEP4 resulting in the release of phosphatidylglycerol (PG). PG reacts with a CDP-DG through a cardiolipin synthase resulting in the release of CL and cytidine monophosphate. Cardiolipin remodelling begins with the removal of an acyl chain to form 1-monolysocardiolipin (1-MLCL) via the lipase Cld1p. This is followed by the enzyme Taz1p transferring an acyl chain from a phospholipid (e.g. phosphatidylcholine) to reform cardiolipin.

Steps:
1. Hydrogen Ion + Glycerone phosphate + NADPH => NADP + Glycerol 3-phosphate
2. (2E)-Hexadecenoyl-CoA + Glycerol 3-phosphate => Coenzyme A + 1-palmitoylglycerol 3-phosphate; catalyst: Glycerol-3-phosphate O-acyltransferase (GPT2, SCT1)
3. Palmityl-CoA + 1-palmitoylglycerol 3-phosphate => Coenzyme A + PA(14:1(11Z)/14:1(11Z)); catalyst: oleoyl-CoA: lysophosphatidate acyltransferase (LOA1, ALE1, TGL4, SLC1, TGL5)
4. Transport: PA(14:1(11Z)/14:1(11Z)) [Mitochondrial Outer Membrane] => PA(14:1(11Z)/14:1(11Z)) [Inner Membrane]; transporter: Ups1/Mdm35p heterodimer (UPS1, MDM35)
5. Transport: PA(14:1(11Z)/14:1(11Z)) [Endoplasmic Reticulum] => PA(14:1(11Z)/14:1(11Z)) [Mitochondrial Outer Membrane]; transporter: ERMES COMPLEX (MMM1, MDM12, MDM10, MDM34)
6. Cytidine triphosphate + PA(14:1(11Z)/14:1(11Z)) + Hydrogen Ion => Pyrophosphate + CDP-DG(14:1(11Z)/14:1(11Z)); catalyst: Phosphatidate cytidylyltransferase (CDS1, TAM41); EC 2.7.7.41
7. CDP-DG(14:1(11Z)/14:1(11Z)) + Glycerol 3-phosphate => Cytidine monophosphate + PGP(16:0/16:0) + Hydrogen Ion; catalyst: CDP-diacylglycerol--glycerol-3-phosphate 3-phosphatidyltransferase (PGS1); EC 2.7.8.5
8. Water + PGP(16:0/16:0) => PG(16:0/16:0) + Phosphate; catalyst: Phosphatidylglycerophosphatase GEP4, mitochondrial (GEP4); EC 3.1.3.27
9. PG(16:0/16:0) + CDP-DG(15:1(9Z)/29:0) => Cytidine monophosphate + Hydrogen Ion + CL(14:1(11Z)/14:1(11Z)/15:1(9Z)/29:0); catalyst: Cardiolipin synthase (CMP-forming) (CRD1); EC 2.7.8.41
10. CL(14:1(11Z)/14:1(11Z)/15:1(9Z)/29:0) => CL(14:1(11Z)/14:1(11Z)/15:1(9Z)/29:0) (the change is not specified)
11. CL(14:1(11Z)/14:1(11Z)/15:1(9Z)/29:0) => 1-MLCL(0:0/16:0/16:0/16:0); catalyst: lipase Cldp1 (CENPK1137D_3078)
12. 1-MLCL(0:0/16:0/16:0/16:0) => 2-MLCL(16:0/16:0/16:0/0:0)
13. 2-MLCL(16:0/16:0/16:0/0:0) => 2-MLCL(16:0/16:0/16:0/0:0) (the change is not specified)
14. 2-MLCL(16:0/16:0/16:0/0:0) => CL(14:1(11Z)/14:1(11Z)/15:1(9Z)/29:0); catalyst: transacylase Taz1p (CENPK1137D_1833)

Proteins:
Glycerol-3-phosphate O-acyltransferase 2 (GPT2, P36148); Glycerol-3-phosphate O-acyltransferase 1 (SCT1, P32784); acyl-CoA:lyso-phospholipid acyltransferase (ALE1, Q08548); Probable 1-acyl-sn-glycerol-3-phosphate acyltransferase (SLC1, P33333); Lipase 4 (TGL4, P36165); Lysophosphatidic acid:oleoyl-CoA acyltransferase 1 (LOA1, Q06508); Lipase 5 (TGL5, Q12043); CDP-diacylglycerol--glycerol-3-phosphate 3-phosphatidyltransferase (PGS1, P25578); Phosphatidate cytidylyltransferase, mitochondrial (TAM41, P53230); Phosphatidylglycerophosphatase GEP4, mitochondrial (GEP4, P38812); Protein UPS1, mitochondrial (UPS1, Q05776); Mitochondrial distribution and morphology protein 34 (MDM34, P53083); Phosphatidate cytidylyltransferase (CDS1, P38221); Mitochondrial distribution and morphology protein 35 (MDM35, O60200); Maintenance of mitochondrial morphology protein 1 (MMM1, P41800); Mitochondrial distribution and morphology protein 10 (MDM10, P18409); Mitochondrial distribution and morphology protein 12 (MDM12, Q92328); Cardiolipin synthase (CMP-forming) (CRD1, Q07560); lipase Cldp1 (CENPK1137D_3078, N1P9W4); transacylase Taz1p (CENPK1137D_1833, N1NWI7)

Metabolites:
(2E)-Hexadecenoyl-CoA; 1-MLCL(0:0/16:0/16:0/16:0); 1-palmitoylglycerol 3-phosphate; 2-MLCL(16:0/16:0/16:0/0:0); CDP-DG(14:1(11Z)/14:1(11Z)); CDP-DG(15:1(9Z)/29:0); CL(14:1(11Z)/14:1(11Z)/15:1(9Z)/29:0); Coenzyme A; Cytidine monophosphate; Cytidine triphosphate; Glycerol 3-phosphate; Glycerone phosphate; Hydrogen Ion; NADP; NADPH; PA(14:1(11Z)/14:1(11Z)); PG(16:0/16:0); PGP(16:0/16:0); Palmityl-CoA; Phosphate; Pyrophosphate; Water

References:
PMID 8196651, PMID 7961476, PMID 15210723, PMID 7476212, PMID 8789261, PMID 9169874, PMID 11544256, PMID 8196765, PMID 24374639, PMID 7608137, PMID 1332308, PMID 8972579, PMID 8203164